Pentose phosphate pathway - Acinetobacter baumannii ACICU
KEGG pathway abc00030
Organism: Acinetobacter baumannii ACICU (Prokaryotes > Bacteria > other Gammaproteobacteria > Acinetobacter)
Projected from a reference pathway through KEGG orthologs, so not all of it need apply to this organism.
Class: Metabolism > Carbohydrate metabolism

The pentose phosphate pathway is a process of glucose turnover that produces NADPH as reducing equivalents and pentoses as essential parts of nucleotides. There are two different phases in the pathway. One is irreversible oxidative phase in which glucose-6P is converted to ribulose-5P by oxidative decarboxylation, and NADPH is generated. The other is reversible non-oxidative phase in which phosphorylated sugars are interconverted to generate xylulose-5P, ribulose-5P, and ribose-5P. Phosphoribosyl pyrophosphate (PRPP) formed from ribose-5P is an activated compound used in the biosynthesis of histidine and purine/pyrimidine nucleotides. This pathway map also shows the Entner-Doudoroff pathway where 6-P-gluconate is dehydrated and then cleaved into pyruvate and glyceraldehyde-3P.

Pentose phosphate pathway, non-oxidative phase, fructose-6P => ribose-5P (module M00007, complete in this genome):
(1) D-Fructose 6-phosphate + D-Glyceraldehyde 3-phosphate <=> D-Erythrose 4-phosphate + D-Xylulose 5-phosphate (R01067, EC 2.2.1.1). Catalysed by transketolase: ACICU_01566, ACICU_00931, ACICU_00932.
(2) D-Erythrose 4-phosphate + D-Fructose 6-phosphate <=> Sedoheptulose 7-phosphate + D-Glyceraldehyde 3-phosphate. Sedoheptulose 7-phosphate + D-Glyceraldehyde 3-phosphate <=> D-Erythrose 4-phosphate + D-Fructose 6-phosphate (R08575, EC 2.2.1.2). Catalysed by transaldolase: ACICU_02257.
(3) Sedoheptulose 7-phosphate + D-Glyceraldehyde 3-phosphate <=> D-Ribose 5-phosphate + D-Xylulose 5-phosphate (R01641, EC 2.2.1.1). Catalysed by transketolase: ACICU_01566, ACICU_00931, ACICU_00932.
(4) D-Xylulose 5-phosphate <=> D-Ribulose 5-phosphate. D-Ribulose 5-phosphate <=> D-Xylulose 5-phosphate (R01529, EC 5.1.3.1). Catalysed by ribulose-phosphate 3-epimerase: ACICU_00649.
(5) D-Ribulose 5-phosphate <=> D-Ribose 5-phosphate. D-Ribose 5-phosphate <=> D-Ribulose 5-phosphate (R01056, EC 5.3.1.6). Catalysed by ribose 5-phosphate isomerase A: ACICU_02026.

Pentose phosphate pathway (Pentose phosphate cycle) (module M00004, partly present):
(1) beta-D-Glucose 6-phosphate => D-Glucono-1,5-lactone 6-phosphate. Reaction R02736 or R10907. No gene is listed for this step.
(2) D-Glucono-1,5-lactone 6-phosphate => 6-Phospho-D-gluconate. D-Glucono-1,5-lactone 6-phosphate + H2O <=> 6-Phospho-D-gluconate (R02035, EC 3.1.1.31). Catalysed by 6-phosphogluconolactonase: ACICU_02244.
(3) 6-Phospho-D-gluconate => D-Ribulose 5-phosphate. Reaction R01528 or R10221. No gene is listed for this step.
(4) D-Ribulose 5-phosphate <=> D-Xylulose 5-phosphate. Reaction R01529 (ACICU_00649), as in step 4 of module M00007.
(5) From the product of step 3: D-Ribulose 5-phosphate <=> D-Ribose 5-phosphate. Reaction R01056 (ACICU_02026), as in step 5 of module M00007.
(6) D-Ribose 5-phosphate + D-Xylulose 5-phosphate <=> Sedoheptulose 7-phosphate + D-Glyceraldehyde 3-phosphate. Reaction R01641 (ACICU_01566, ACICU_00931, ACICU_00932), as in step 3 of module M00007.
(7) Sedoheptulose 7-phosphate + D-Glyceraldehyde 3-phosphate <=> D-Erythrose 4-phosphate + D-Fructose 6-phosphate. Reaction R08575 (ACICU_02257), as in step 2 of module M00007.
(8) D-Erythrose 4-phosphate + D-Xylulose 5-phosphate <=> D-Fructose 6-phosphate + D-Glyceraldehyde 3-phosphate. Reaction R01067 (ACICU_01566, ACICU_00931, ACICU_00932), as in step 1 of module M00007.
(9) D-Fructose 6-phosphate <=> alpha-D-Glucose 6-phosphate. alpha-D-Glucose 6-phosphate <=> D-Fructose 6-phosphate (R13199, EC 5.3.1.9). Catalysed by glucose-6-phosphate isomerase: ACICU_00090.
(10) alpha-D-Glucose 6-phosphate <=> beta-D-Glucose 6-phosphate (R02739, EC 5.3.1.9). Catalysed by glucose-6-phosphate isomerase: ACICU_00090.

Entner-Doudoroff pathway, glucose-6P => glyceraldehyde-3P + pyruvate (module M00008, partly present):
(1) beta-D-Glucose 6-phosphate => D-Glucono-1,5-lactone 6-phosphate. Reaction R02736. No gene is listed for this step.
(2) D-Glucono-1,5-lactone 6-phosphate => 6-Phospho-D-gluconate. Reaction R02035 (ACICU_02244), as in step 2 of module M00004.
(3) 6-Phospho-D-gluconate => 2-Dehydro-3-deoxy-6-phospho-D-gluconate. 6-Phospho-D-gluconate <=> 2-Dehydro-3-deoxy-6-phospho-D-gluconate + H2O (R02036, EC 4.2.1.12). Catalysed by phosphogluconate dehydratase: ACICU_00494.
(4) 2-Dehydro-3-deoxy-6-phospho-D-gluconate <=> D-Glyceraldehyde 3-phosphate + Pyruvate (R05605, EC 4.1.2.14). Catalysed by 2-dehydro-3-deoxyphosphogluconate aldolase / (4S)-4-hydroxy-2-oxoglutarate aldolase: ACICU_00495.

Further reactions:
  D-Fructose 1,6-bisphosphate <=> D-Glyceraldehyde 3-phosphate. D-Fructose 1,6-bisphosphate <=> Glycerone phosphate + D-Glyceraldehyde 3-phosphate (R01068, EC 4.1.2.13). Catalysed by fructose-bisphosphate aldolase, class II: ACICU_01592.
  D-Ribose 5-phosphate <=> 5-Phospho-alpha-D-ribose 1-diphosphate. ATP + D-Ribose 5-phosphate <=> AMP + 5-Phospho-alpha-D-ribose 1-diphosphate (R01049, EC 2.7.6.1). Catalysed by ribose-phosphate pyrophosphokinase: ACICU_00787, ACICU_01869.
  D-Glyceraldehyde 3-phosphate => 3-Phospho-D-glycerate. D-Glyceraldehyde 3-phosphate + NADP+ + H2O <=> 3-Phospho-D-glycerate + NADPH + H+ (R01058, EC 1.2.1.9). Catalysed by glyceraldehyde-3-phosphate dehydrogenase (NADP+): ACICU_00498.
  D-Fructose 1,6-bisphosphate => D-Fructose 6-phosphate. D-Fructose 1,6-bisphosphate + H2O <=> D-Fructose 6-phosphate + Orthophosphate (R00762, EC 3.1.3.11). Catalysed by fructose-1,6-bisphosphatase I: ACICU_02839.
  alpha-D-Glucose 6-phosphate <=> beta-D-Fructose 6-phosphate (R02740, EC 5.3.1.9). Catalysed by glucose-6-phosphate isomerase: ACICU_00090.
  D-Gluconic acid => 6-Phospho-D-gluconate. ATP + D-Gluconic acid <=> ADP + 6-Phospho-D-gluconate (R01737, EC 2.7.1.12). Catalysed by gluconokinase: ACICU_00497.
  D-Gluconic acid <=> 2-Keto-D-gluconic acid. D-Gluconic acid + NADP+ <=> 2-Keto-D-gluconic acid + NADPH + H+ (R01739, EC 1.1.1.215). Catalysed by glyoxylate/hydroxypyruvate/2-ketogluconate reductase: ACICU_02449.
  alpha-D-Ribose 1-phosphate <=> D-Ribose 5-phosphate (R01057, EC 5.4.2.2). Catalysed by phosphomannomutase / phosphoglucomutase: ACICU_00838.
  D-Glucose => D-Glucono-1,5-lactone. D-Glucose + Ubiquinone <=> D-Glucono-1,5-lactone + Ubiquinol (R06620, EC 1.1.5.2). Catalysed by quinoprotein glucose dehydrogenase: ACICU_03096, ACICU_02070, ACICU_01917.

Modules complete in this genome:
  PRPP biosynthesis, ribose-5P => PRPP (M00005)
  Pentose phosphate pathway, non-oxidative phase, fructose-6P => ribose-5P (M00007)
